A KEGG organism pathway
Organism: Arthrobacter sp. UKPF54-2 (Prokaryotes > Bacteria > Actinomycetota > Arthrobacter)
The steps and any description are KEGG's general ones. This genome's genes are matched to them by orthology.
Only part of this genome's gene assignments is listed here.

Genes
  secA (E7Y32_10670): preprotein translocase subunit SecA [K03070; EC 7.4.2.8]
  secE (E7Y32_09130): preprotein translocase subunit SecE [K03073]
  secF (E7Y32_12930): preprotein translocase subunit SecF [K03074]
  secG (E7Y32_13930): preprotein translocase subunit SecG [K03075]
  secY (E7Y32_09325): preprotein translocase subunit SecY [K03076]
  ftsY (E7Y32_11845): fused signal recognition particle receptor [K03110]
  E7Y32_13485: Sec-independent protein translocase subunit TatA [K03116]
  tatC (E7Y32_13480): sec-independent protein translocase protein TatC [K03118]
  yajC (E7Y32_12920): preprotein translocase subunit YajC [K03210]
  yidC (E7Y32_05355): YidC/Oxa1 family membrane protein insertase [K03217]

The pathway described above: Bacterial secretion system - Arthrobacter sp. UKPF54-2
KEGG pathway artu03070
Class: Environmental Information Processing > Membrane transport
